One carbon pool by folate in Intestinimonas butyriciproducens
Subsystem of Intestinimonas_butyriciproducens_ER1_SEED_model (LuisSoares/MMinte), a genome-scale metabolic model of Intestinimonas butyriciproducens. It holds 11 reactions and 8 genes.
The model file names no subsystems; reactions are grouped by the subsystem or pathway that their identifiers have in BiGG, VMH, KEGG or MetaCyc, so a group may be only a fragment of its pathway.

- NADP + 5-Methyltetrahydrofolate <=> NADPH + H+ + 5-10-Methylenetetrahydrofolate in the cytosol_0. 5-methyltetrahydrofolate:NADP+ oxidoreductase (EC 1.5.1.20), encoded by fig|1297617.3.peg.2981.
- NADP + 5-10-Methylenetetrahydrofolate <=> NADPH + 5-10-Methenyltetrahydrofolate in the cytosol_0. 5,10-methylenetetrahydrofolate:NADP+ oxidoreductase (EC 1.5.1.5), encoded by fig|1297617.3.peg.1118 and fig|1297617.3.peg.1118.
- H2O + 5-10-Methenyltetrahydrofolate <=> H+ + 10-Formyltetrahydrofolate in the cytosol_0. 5,10-Methenyltetrahydrofolate 5-hydrolase(decyclizing) (EC 3.5.4.9), encoded by fig|1297617.3.peg.2310 or (fig|1297617.3.peg.1118 and fig|1297617.3.peg.1118).
- ATP + Formate + Tetrahydrofolate <=> ADP + Phosphate + 10-Formyltetrahydrofolate in the cytosol_0. Formate:tetrahydrofolate ligase (ADP-forming) (EC 6.3.4.3), encoded by fig|1297617.3.peg.2310.
- 2 H+ + Tetrahydrofolate + N-Formyl-GAR <=> H2O + 5-10-Methenyltetrahydrofolate + GAR in the cytosol_0. rxn03005 (EC 2.1.2.2), encoded by fig|1297617.3.peg.3536.
- H2O + 5-10-Methenyltetrahydrofolate <=> H+ + 5-Formyltetrahydrofolate in the cytosol_0. S Aminomethyldihydrolipoylprotein 6S tetrahydrofolate aminomethyltransferase ammonia forming (EC 2.1.2.10), encoded by fig|1297617.3.peg.3536.
- L-Glutamate + 5-Formyltetrahydrofolate <=> H+ + Tetrahydrofolate + N-Formyl-L-glutamate in the cytosol_0. 5-Formyltetrahydrofolate:L-glutamate N-formiminotransferase (EC 2.1.2.5), encoded by fig|1297617.3.peg.613.
- NADP + Tetrahydrofolate <=> NADPH + H+ + Dihydrofolate in the cytosol_0. 5,6,7,8-Tetrahydrofolate:NADP+ oxidoreductase (EC 1.5.1.3), encoded by fig|1297617.3.peg.15 or fig|1297617.3.peg.1393.
- NADP + Dihydrofolate <=> NADPH + H+ + Folate in the cytosol_0. Dihydrofolate:NADP+ oxidoreductase (EC 1.5.1.3), encoded by fig|1297617.3.peg.15 or fig|1297617.3.peg.1393.
- ATP + 5-Formyltetrahydrofolate => ADP + Phosphate + 5-10-Methenyltetrahydrofolate in the cytosol_0. 5-Formyltetrahydrofolate cyclo-ligase (ADP-forming) (EC 6.3.3.2), encoded by fig|1297617.3.peg.246.
- NAD + 5-Methyltetrahydrofolate <=> NADH + H+ + 5-10-Methylenetetrahydrofolate in the cytosol_0. 5-methyltetrahydrofolate:NAD+ oxidoreductase (EC 1.5.1.20), encoded by fig|1297617.3.peg.2981.

Genes: fig|1297617.3.peg.2981, fig|1297617.3.peg.1118, fig|1297617.3.peg.613, fig|1297617.3.peg.2310, fig|1297617.3.peg.246, fig|1297617.3.peg.3536, fig|1297617.3.peg.15, fig|1297617.3.peg.1393